One subsystem of AUG15_reduced_model_CF_ZeLa_P2_Bio145 (LewisLabUCSD/iCHO3K), a genome-scale metabolic model of an organism or community that the file does not name: 10 reactions and 17 genes.

1. GapFill-R01100
   h2o + lactose ⇌ d-glucose + d-galactose  (cytosol)
   Genes: Lct

2. galactokinase
   atp c10h12n5o13p3 + d-galactose → H+ + adp c10h12n5o10p2 + alpha-d-galactose 1-phosphate  (cytosol)
   Genes: Galk1 or Galk2

3. BiGGRxn35, EC 2.7.7.10, 2.7.7.64
   H+ + Uridine 5'-triphosphate + alpha-d-galactose 1-phosphate ⇌ diphosphate + udpgalactose  (cytosol)
   Genes: Galt

4. UDPglucose 4-epimerase, EC 5.1.3.2
   udpglucose ⇌ udpgalactose  (cytosol)
   Genes: Gale or LOC100759306

5. UDPglucose--hexose-1-phosphate uridylyltransferase, EC 2.7.7.12
   udpglucose + alpha-d-galactose 1-phosphate ⇌ d-glucose 1-phosphate + udpgalactose  (cytosol)
   Genes: Galt

6. UTP-glucose-1-phosphate uridylyltransferase
   H+ + Uridine 5'-triphosphate + d-glucose 1-phosphate ⇌ diphosphate + udpglucose  (cytosol)
   Genes: Ugp2

7. D-Galactose:NADP+ 1-oxidoreductase, EC 1.1.1.21
   H+ + NADPH + d-galactose ⇌ NADP+ + galactitol  (cytosol)
   Genes: Akr1b1 or Akr1b8 or Akr1a1

8. b-galactosidase, extracellular, EC 3.2.1.108, 3.2.1.23
   h2o + lactose c12h22o11 → d-galactose + d-glucose  (extracellular space)
   Genes: Lct or Glb1

9. b-galactosidase,lysosomal, EC 3.2.1.108, 3.2.1.23
   h2o + lactose → d-galactose + d-glucose  (lysosome)
   Genes: (Ctsa and Glb1 and Galns and Neu1) or (Ctsa and Glb1)

10. UDPgalactose:D-glucose 4-beta-D-galactosyltransferase, Golgi apparatus, EC 2.4.1.22
   udpgalactose + d-glucose → H+ + udp c9h11n2o12p2 + lactose c12h22o11  (Golgi apparatus)
   Genes: (B4galt1 and Lalba) or (B4galt2 and Lalba)

Subsystem: GALACTOSE METABOLISM